Galactose metabolism in Parabacteroides merdae ATCC 43184
Subsystem of Parabacteroides merdae ATCC 43184 (cgj-tang/MAMBO_MCMC_run), a genome-scale metabolic model of Parabacteroides merdae ATCC 43184. It holds 3 reactions and 2 genes.
The model file names no subsystems; reactions are grouped by the subsystem or pathway that their identifiers have in BiGG, VMH, KEGG or MetaCyc, so a group may be only a fragment of its pathway.

1. UTP-glucose-1-phosphate uridylyltransferase, EC 2.7.7.9
   D-Glucose 1-phosphate + proton + UTP ⇌ Diphosphate + UDPglucose  (cytosol)

2. Raffinose galactohydrolase, EC 3.2.1.22
   Water + Raffinose → D-Galactose + Sucrose  (cytosol)
   Genes: 0000000.0.peg.1894

3. galactokinase, EC 2.7.1.6
   ATP + D-Galactose → ADP + (2R,3R,4S,5R,6R)-3,4,5-trihydroxy-6-(hydroxymethyl)oxan-2-yl phosphate + proton  (cytosol)
   Genes: 0000000.0.peg.2339